One subsystem of SRR9205633.asm1 (Gibbons-Lab/2021_microbiome_course_data), a genome-scale metabolic model of an organism or community that the file does not name: 3 reactions and 3 genes.
The model file names no subsystems; reactions are grouped by the subsystem or pathway that their identifiers have in BiGG, VMH, KEGG or MetaCyc, so a group may be only a fragment of its pathway.

reaction | equation | compartment | EC | gene rule | PMID
Dihydropyrimidinase (dihydrothymine) | 5,6-Dihydrothymine + H2O → 3-Ureidoisobutyrate + H+ | cytosol | 3.5.2.2 | k141_36_204 | -
Dihydrouracil dehydrogenase (NADP) | 5,6-dihydrouracil + Nicotinamide adenine dinucleotide phosphate ⇌ H+ + Nicotinamide adenine dinucleotide phosphate - reduced + Uracil | cytosol | 1.3.1.2 | k141_14_293 or (k141_10_98 and k141_14_293) | -
Dihydrothymin dehydrogenase (NADP) | 5,6-Dihydrothymine + Nicotinamide adenine dinucleotide phosphate ⇌ H+ + Nicotinamide adenine dinucleotide phosphate - reduced + Thymine | cytosol | 1.3.1.2 | k141_14_293 or (k141_10_98 and k141_14_293) | -

Genes: k141_36_204, k141_14_293, k141_10_98

Subsystem: Pyrimidine catabolism